Pseudomonas_putida_KT2440_SEED_model (Fxe/biomodels): Tryptophan metabolism
Organism: Pseudomonas putida KT2440
8 reactions and 16 genes.
The model file names no subsystems; reactions are grouped by the subsystem or pathway that their identifiers have in BiGG, VMH, KEGG or MetaCyc, so a group may be only a fragment of its pathway.

reaction | equation | compartment | EC | gene rule | PMID
rxn11962_c0: Hydorogen-peroxide:hydrogen-peroxide oxidoreductase | 4 O2 + 2 3-Hydroxyanthranilate ⇌ 2 H2O2 + 2 H+ + 2 O2- + Cinnavalininate | cytosol_0 | 1.11.1.21, 1.11.1.6 | PP_2887 or PP_0481 or PP_3668 or NP_742647.1 or PP_0115 | -
rxn03360_c0: 5-Hydroxykynurenamine decarboxy-lyase | CO2 + 5-Hydroxykynurenamine ⇌ H+ + 5-Hydroxykynurenine | cytosol_0 | 4.1.1.28 | NP_743662.1 or PP_1505 | -
rxn00484_c0: L-Tryptophan decarboxy-lyase | L-Tryptophan + H+ → CO2 + Tryptamine | cytosol_0 | 4.1.1.105, 4.1.1.28 | PP_2552 or (NP_743662.1 or PP_1505) | -
rxn03366_c0: rxn03366 | H2O + NADP + 5-(2'-Formylethyl)-4,6-dihydroxypicolinate ⇌ NADPH + 2 H+ + 5-(2'-Carboxyethyl)-4,6-dihydroxypicolinate | cytosol_0 | 1.2.1.- | NP_744143.1 or PP_1147 or PP_1989 or NP_744140.1 | -
rxn03365_c0: rxn03365 | H2O + NAD + 5-(2'-Formylethyl)-4,6-dihydroxypicolinate ⇌ NADH + 2 H+ + 5-(2'-Carboxyethyl)-4,6-dihydroxypicolinate | cytosol_0 | 1.2.1.- | NP_744143.1 or NP_744140.1 or PP_1147 or PP_1989 | -
rxn01450_c0: 3 indol 3 ylpyruvate carboxy lyase 2 indol 3 ylacetaldehyde forming | H+ + Indolepyruvate → CO2 + Indoleacetaldehyde | cytosol_0 | 4.1.1.43, 4.1.1.74 | PP_2552 | -
rxn01948_c0: 5-Hydroxy-L-tryptophan decarboxy-lyase | H+ + 5-Hydroxy-L-tryptophan ⇌ CO2 + Serotonin | cytosol_0 | 4.1.1.28 | NP_743662.1 or PP_1505 | -
rxn02222_c0: Indole-3-acetamide amidohydrolase | H2O + Indole-3-acetamide → NH3 + Indoleacetate | cytosol_0 | 3.5.1.4 | PP_0859 or PP_4463 or PP_0382 or PP_3846 | -

Genes: PP_2887, PP_0481, PP_3668, NP_742647.1, PP_0115, NP_743662.1, PP_1505, PP_2552, NP_744143.1, PP_1147, PP_1989, NP_744140.1, PP_0859, PP_4463, PP_0382, PP_3846